One subsystem of Path2Models BMID000000141628, a genome-scale metabolic model of Corynebacterium diphtheriae (strain HC01): 2 reactions and 4 genes.
The model assigns no subsystems; reactions are grouped by the KEGG pathway of their KEGG reaction, so a group may be only a fragment of its pathway. Arrows are two-way because the pipeline did not curate directions.

1. (S)-3-Hydroxybutanoyl-CoA hydro-lyase, EC 4.2.1.-, 4.2.1.116, 4.2.1.17, 4.2.1.55
   H2O + crotonoyl-CoA(4-) <-> (S)-3-hydroxybutanoyl-CoA(4-)  (intracellular)
   Genes: CDHC01_0716 or MetaCyc_GHQ6_738_MONOMER or MetaCyc_GHQ6_821_MONOMER

2. Benzoyl phosphate phosphohydrolase, EC 3.6.1.7
   H2O + Benzoyl phosphate <-> 2 H(+) + benzoate + phosphate  (intracellular)
   Genes: CDHC01_1478

Genes: CDHC01_0716, MetaCyc_GHQ6_738_MONOMER, MetaCyc_GHQ6_821_MONOMER, CDHC01_1478

Subsystem: Aminobenzoate degradation